One subsystem of SRR9275002.asm1 (Gibbons-Lab/2021_microbiome_course_data), a genome-scale metabolic model of an organism or community that the file does not name: 5 reactions and 4 genes.
The model file names no subsystems; reactions are grouped by the subsystem or pathway that their identifiers have in BiGG, VMH, KEGG or MetaCyc, so a group may be only a fragment of its pathway.

1. Murein D,D-carboxypeptidase (murein5p3p) (periplasm), EC 3.4.16.4
   H2O + Two linked disacharide pentapeptide and tripeptide murein units (uncrosslinked, middle of chain) → D-Alanine + Two linked disacharide tetrapeptide and tripeptide murein units (uncrosslinked, middle of chain)  (periplasm)

2. Murein polymerizing transglycosylase
   2 Undecaprenyl-diphospho-N-acetylmuramoyl-(N-acetylglucosamine)-L-ala-D-glu-meso-2,6-diaminopimeloyl-D-ala-D-ala [cytosol] → 2 H+ [cytosol] + Two linked disacharide pentapeptide murein units (uncrosslinked, middle of chain) [periplasm] + 2 Undecaprenyl diphosphate [cytosol]
   Genes: k141_66_151 or k141_66_156 or k141_80_11 or (k141_66_151 and k141_80_11)

3. Murein crosslinking transpeptidase 1A:(A2pm->D-ala) (periplasm)
   Two linked disacharide pentapeptide murein units (uncrosslinked, middle of chain) → D-Alanine + Two disacharide linked murein units, pentapeptide crosslinked tetrapeptide (A2pm->D-ala) (middle of chain)  (periplasm)
   Genes: k141_10_16 or k141_66_156 or k141_80_11 or (k141_10_16 and k141_66_156) or (k141_10_16 and k141_66_156 and k141_80_11)

4. Murein L,D-carboxypeptidase (murein5px4p) (periplasm), EC 3.4.17.13
   H2O + Two disacharide linked murein units, pentapeptide crosslinked tetrapeptide (A2pm->D-ala) (middle of chain) → D-Alanyl-D-alanine + Two disacharide linked murein units, tripeptide crosslinked tetrapeptide (A2pm->D-ala) (middle of chain)  (periplasm)

5. Murein crosslinking transpeptidase 1B:(A2pm->A2pm) (periplasm)
   Two linked disacharide pentapeptide murein units (uncrosslinked, middle of chain) → D-Alanyl-D-alanine + Two disacharide linked murein units, pentapeptide corsslinked tripeptide (A2pm->A2pm) (middle of chain)  (periplasm)
   Genes: k141_80_11

Genes: k141_10_16, k141_66_156, k141_80_11, k141_66_151

Subsystem: Murein Biosynthesis